Propanoate metabolism in Staphylococcus aureus M0823
Subsystem of AGORA2 Staphylococcus aureus M0823, a genome-scale metabolic model of Staphylococcus aureus M0823, version 2.01. It holds 5 reactions and 7 genes.

- Acetoacetate + ATP + CoA => Acetoacetyl-CoA + AMP + Diphosphate in the cytosol. Acetoacetyl Coenzyme A:Acetate Coa-Transferase (EC 6.2.1.16), encoded by unknown gene and (U3K_RS06815 or U3K_RS05205 or U3K_RS04935).
- 2-Oxobutanoate + CoA => Formate + Propanoyl-CoA in the cytosol. 2-Oxobutanoate formate lyase (EC 2.3.1.54), encoded by U3K_RS05165.
- phosphate + Propanoyl-CoA => CoA + Propanoyl phosphate in the cytosol. Phosphate acetyltransferase (EC 2.3.1.8), encoded by U3K_RS06880.
- ADP + Propanoyl phosphate <=> ATP + Propionate in the cytosol. Propionate kinase (EC 2.7.2.1), encoded by U3K_RS12925.
- ATP + CoA + Propionate => ADP + phosphate + Propanoyl-CoA in the cytosol. Acetate Coenzyme A Ligase (ADP-Forming) (EC 6.2.1.13), encoded by unknown gene and U3K_RS13035.